Tyrosine metabolism in Bacteroides cellulosilyticus WH2
Subsystem of AGORA2 Bacteroides cellulosilyticus WH2, a genome-scale metabolic model of Bacteroides cellulosilyticus WH2, version 2.01. It holds 3 reactions and 6 genes.

reaction | equation | compartment | EC | gene rule | PMID
prephenate dehydrogenase | NAD+ + Prephenate -> 3-(4-hydroxyphenyl)pyruvate + CO2 + NADH | cytosol | 1.3.1.12 | BWH2_RS0114380 | -
Tyrosine Transaminase | 2-Oxoglutarate + L-tyrosine <-> 3-(4-hydroxyphenyl)pyruvate + L-glutamate | cytosol | 2.6.1.1, 2.6.1.5, 2.6.1.57, 2.6.1.9 | (BWH2_RS0114390 or BWH2_RS0125480 or BWH2_RS0107610 or BWH2_RS0125660) or BWH2_RS0114390 or (unknown gene and BWH2_RS0119535) | -
PrephenateNADP+ oxidoreductase(decarboxylating) | NADP+ + Prephenate -> 3-(4-hydroxyphenyl)pyruvate + CO2 + NADPH | cytosol | 1.3.1.13 | BWH2_RS0114380 | -